UDP-N-acetyl-D-galactosamine biosynthesis III in an organism or community that the file does not name
Subsystem of C_beijerinckii_13821 (DriesClose/Validation-PaRMMoSaHN), a genome-scale metabolic model of an organism or community that the file does not name. It holds 6 reactions and 3 genes.

1. D-glucose-6-phosphate aldose-ketose-isomerase, EC 5.3.1.9
   D-glucose-6-phosphate ⇌ D-fructose-6-phosphate  (cytosol)
   Genes: EGBHEG_08375 or EGBHEG_23370
   KEGG R00771; MetaNetX MNXR106678

2. L-glutamine:D-fructose-6-phosphate isomerase (deaminating), EC 2.6.1.16, 5.3.1.19
   L-Glutamine + D-fructose-6-phosphate ⇌ L-Glutamate + D-Glucosamine phosphate  (cytosol)
   Genes: EGBHEG_23840
   KEGG R00768; MetaNetX MNXR106675

3. L-glutamine:D-fructose-6-phosphate isomerase (deaminating), EC 2.6.1.16, 5.3.1.19
   L-Glutamine + 6-O-phosphonato-beta-D-fructofuranose ⇌ L-Glutamate + D-Glucosamine phosphate  (cytosol)
   Genes: EGBHEG_23840

4. beta-D-Glucose 6-phosphate ketol-isomerase, EC 5.3.1.9
   beta-D-Glucose 6-phosphate ⇌ D-fructose-6-phosphate  (cytosol)
   Genes: EGBHEG_08375 or EGBHEG_23370

5. alpha-D-Glucose 6-phosphate ketol-isomerase, EC 5.3.1.9
   D-glucose-6-phosphate ⇌ beta-D-Glucose 6-phosphate  (cytosol)
   Genes: EGBHEG_08375 or EGBHEG_23370

6. alpha-D-Glucose 6-phosphate ketol-isomerase, EC 5.3.1.9
   6-O-phosphonato-alpha-D-glucopyranose ⇌ 6-O-phosphonato-beta-D-fructofuranose  (cytosol)
   Genes: EGBHEG_08375 or EGBHEG_23370